Path2Models BMID000000141518: Starch and sucrose metabolism
Organism: Paenibacillus mucilaginosus (strain KNP414)
31 reactions and 57 genes.
The model assigns no subsystems; reactions are grouped by the KEGG pathway of their KEGG reaction, so a group may be only a fragment of its pathway. Arrows are two-way because the pipeline did not curate directions.

- beta-D-fructofuranose 6-phosphate(2-) <=> alpha-D-glucose 6-phosphate(2-) in the intracellular. alpha-D-Glucose 6-phosphate ketol-isomerase (EC 5.3.1.9), encoded by KNP414_00666.
- alpha-D-glucose 6-phosphate(2-) <=> alpha-D-glucose 1-phosphate(2-) in the intracellular. alpha-D-Glucose 1-phosphate 1,6-phosphomutase (EC 5.4.2.10, 5.4.2.2, 5.4.2.5, 5.4.2.6, 5.4.2.8), encoded by KNP414_00081 or MetaCyc_GJD1_81_MONOMER.
- H(+) + diphosphate(3-) + UDP-D-glucose(2-) <=> H(+) + UTP (3-) + alpha-D-glucose 1-phosphate(2-) in the intracellular. UTP:alpha-D-glucose-1-phosphate uridylyltransferase (EC 2.7.7.9), encoded by KNP414_00944 or KNP414_03882 or KNP414_06741.
- H(+) + diphosphate(3-) + CDP-D-glucose(2-) <=> H(+) + CTP(3-) + alpha-D-glucose 1-phosphate(2-) in the intracellular. CTP:alpha-D-glucose-1-phosphate cytidylyltransferase (EC 2.7.7.33), encoded by KNP414_05077.
- H(+) + ATP + alpha-D-glucose 1-phosphate(2-) <=> diphosphate(3-) + ADP-D-glucose in the intracellular. ATP:alpha-D-glucose-1-phosphate adenylyltransferase (EC 2.7.7.27), encoded by KNP414_02860 or KNP414_02861 or MetaCyc_GJD1_7288_MONOMER.
- linear maltodextrin + ADP <=> ADP-D-glucose + linear maltodextrin in the intracellular. ADP-glucose:1,4-alpha-D-glucan 4-alpha-D-glucosyltransferase (EC 2.4.1.21), encoded by KNP414_02862.
- linear maltodextrin <=> starch in the intracellular. 1,4-alpha-D-Glucan:1,4-alpha-D-glucan 6-alpha-D-(1,4-alpha-D-glucano)-transferase (EC 2.4.1.18), encoded by KNP414_02859.
- starch <=> starch + H2O in the intracellular. 1,4-alpha-D-Glucan glucanohydrolase (EC 3.2.1.1), encoded by KNP414_01446 or KNP414_03939.
- linear maltodextrin + alpha-D-glucose 1-phosphate(2-) <=> starch + phosphate in the intracellular. 1,4-alpha-D-Glucan:orthophosphate alpha-D-glucosyltransferase (EC 2.4.1.1), encoded by KNP414_03628.
- starch + H2O <=> starch + alpha-D-glucose in the intracellular. 1,4-alpha-D-Glucan glucohydrolase (EC 3.2.1.10, 3.2.1.3), encoded by KNP414_05337.
- H(+) + alpha-D-glucose 6-phosphate(2-) + ADP <=> ATP + alpha-D-glucose in the intracellular. ATP:alpha-D-glucose 6-phosphotransferase (EC 2.7.1.1, 2.7.1.2), encoded by KNP414_00206 or KNP414_01507 or KNP414_06216.
- sucrose + H2O <=> beta-D-fructofuranose + alpha-D-glucose in the intracellular. sucrose alpha-glucohydrolase (EC 3.2.1.20, 3.2.1.21, 3.2.1.22, 3.2.1.26, 3.2.1.48), encoded by KNP414_02269 or KNP414_03097 or KNP414_01968 or KNP414_03600.
- H2O + D-glucoside <=> a primary alcohol + alpha-D-glucose in the intracellular. D-Glucoside glucohydrolase (EC 3.2.1.21), encoded by KNP414_01382 or KNP414_01385 or KNP414_01844 or KNP414_03345 or KNP414_03467 or KNP414_03863 or KNP414_04223 or KNP414_05526.
- acceptor beta-D-glucuronoside + H2O <=> D-glucopyranuronate + a primary alcohol in the intracellular. beta-D-glucuronoside glucuronosohydrolase (EC 3.2.1.31), encoded by KNP414_01733 or KNP414_03298 or KNP414_04264.
- maltose + H2O <=> 2 alpha-D-glucose in the intracellular. maltose glucohydrolase (EC 3.2.1.20), encoded by KNP414_02269 or KNP414_03097.
- H2O + isomaltose <=> D-glucopyranose + alpha-D-glucose in the intracellular. Isomaltose 6-alpha-D-glucanohydrolase (EC 3.2.1.10, 3.2.1.21), encoded by KNP414_05337.
- H2O + alpha-D-glucose 6-phosphate(2-) <=> phosphate + alpha-D-glucose in the intracellular. alpha-D-Glucose 6-phosphate phosphohydrolase (EC 3.1.3.9), encoded by KNP414_00206 or KNP414_01507 or KNP414_06216.
- maltose <=> D-glucopyranose + linear maltodextrin in the intracellular. 1,4-alpha-D-Glucan:1,4-alpha-D-glucan 4-alpha-D-glycosyltransferase (EC 2.4.1.25), encoded by KNP414_02269 or KNP414_03097.
- H(+) + ADP + beta-D-fructofuranose 6-phosphate(2-) <=> beta-D-fructofuranose + ATP in the intracellular. ATP:D-fructose 6-phosphotransferase (EC 2.7.1.1, 2.7.1.4), encoded by KNP414_01460 or MetaCyc_GJD1_1460_MONOMER.
- H2O + Sucrose 6-phosphate <=> beta-D-fructofuranose + alpha-D-glucose 6-phosphate(2-) in the intracellular. Sucrose 6-phosphate fructohydrolase (EC 3.2.1.26, 3.2.1.-), encoded by KNP414_01968 or KNP414_03600.
- H2O + UDP-D-glucose(2-) + 2 NAD(+) <=> 3 H(+) + 2 NADH(2-) + UDP-alpha-D-glucuronate(3-) in the intracellular. UDP-glucose:NAD+ 6-oxidoreductase (EC 1.1.1.22), encoded by KNP414_00954 or KNP414_06725.
- H2O + a pectin <=> methanol + Pectate in the intracellular. Pectin pectylhydrolase (EC 3.1.1.11), encoded by KNP414_03491 or KNP414_06222 or KNP414_07184.
- beta-D-glucose 1-phosphate(2-) <=> beta-D-glucose 6-phosphate(2-) in the intracellular. beta-D-Glucose 1-phosphate 1,6-phosphomutase (EC 5.4.2.6), encoded by KNP414_02110 or MetaCyc_GJD1_2110_MONOMER.
- 2 H(+) + alpha,alpha-trehalose 6-phosphate(2-) + Protein histidine <=> alpha,alpha-trehalose + Protein N(pi)-phospho-L-histidine in the intracellular. R02780 (EC 2.7.1.69), encoded by KNP414_06661.
- 2 H(+) + maltose 6'-phosphate(2-) + Protein histidine <=> maltose + Protein N(pi)-phospho-L-histidine in the intracellular. Protein-N(pai)-phosphohistidine:sugar N(pai)-phosphotransferase (EC 2.7.1.69), encoded by KNP414_06661.
- sucrose + phosphate <=> sucrose 6(F)-phosphate(2-) + H2O in the intracellular. sucrose-6F-phosphate phosphohydrolase (EC 3.1.3.24), encoded by MetaCyc_GJD1_1968_MONOMER or MetaCyc_GJD1_3600_MONOMER.
- H2O + Cellulose <=> beta-D-glucose + Cellulose in the intracellular. 1,4-beta-D-Glucan glucohydrolase (EC 3.2.1.21), encoded by KNP414_01382 or KNP414_01385 or KNP414_01844 or KNP414_03345 or KNP414_03467 or KNP414_03863 or KNP414_04223 or KNP414_05526.
- H2O + cellobiose <=> 2 beta-D-glucose in the intracellular. cellobiose glucohydrolase (EC 3.2.1.21), encoded by KNP414_01382 or KNP414_01385 or KNP414_01844 or KNP414_03345 or KNP414_03467 or KNP414_03863 or KNP414_04223 or KNP414_05526.
- H2O + Cellulose <=> cellobiose + Cellulose in the intracellular. 1,4-(1,3;1,4)-beta-D-Glucan 4-glucanohydrolase (EC 3.2.1.4, 3.2.1.91), encoded by KNP414_01469 or KNP414_06148.
- H2O + 1,4-beta-D-Xylan <=> D-xylose + 1,4-beta-D-Xylan in the intracellular. D-xylose xylohydrolase (EC 3.2.1.37), encoded by KNP414_01696 or KNP414_04221 or KNP414_04414 or KNP414_04444 or KNP414_06115.
- H2O + Levan <=> Levan in the intracellular. 2,6-beta-D-Fructan fructanohydrolase (EC 3.2.1.65), encoded by KNP414_01882 or KNP414_01965 or KNP414_01969 or KNP414_02015.

Genes: KNP414_00666, KNP414_00081, MetaCyc_GJD1_81_MONOMER, KNP414_00206, KNP414_01507, KNP414_06216, KNP414_01733, KNP414_03298, KNP414_04264, KNP414_00944, KNP414_03882, KNP414_06741, KNP414_00954, KNP414_06725, KNP414_03491, KNP414_06222, KNP414_07184, KNP414_01460, MetaCyc_GJD1_1460_MONOMER, KNP414_01382, KNP414_01385, KNP414_01844, KNP414_03345, KNP414_03467, KNP414_03863, KNP414_04223, KNP414_05526, KNP414_01696, KNP414_04221, KNP414_04414, KNP414_04444, KNP414_06115, KNP414_01968, KNP414_03600, KNP414_02269, KNP414_03097, KNP414_01469, KNP414_06148, KNP414_05077, KNP414_02860, KNP414_02861, MetaCyc_GJD1_7288_MONOMER, KNP414_02859, KNP414_02110, MetaCyc_GJD1_2110_MONOMER, KNP414_01446, KNP414_03939, KNP414_03628, KNP414_02862, KNP414_01882, KNP414_01965, KNP414_01969, KNP414_02015, KNP414_05337, KNP414_06661, MetaCyc_GJD1_1968_MONOMER, MetaCyc_GJD1_3600_MONOMER